One subsystem of Path2Models BMID000000141687, a genome-scale metabolic model of Rubrobacter xylanophilus (strain DSM 9941 / NBRC 16129): 2 reactions and 4 genes.
The model assigns no subsystems; reactions are grouped by the KEGG pathway of their KEGG reaction, so a group may be only a fragment of its pathway. Arrows are two-way because the pipeline did not curate directions.

1. L-tyrosine:2-oxoglutarate aminotransferase, EC 2.6.1.1, 2.6.1.5, 2.6.1.57, 2.6.1.9
   2-oxoglutarate + L-tyrosine zwitterion <-> 3-(4-hydroxyphenyl)pyruvate + L-glutamate  (intracellular)
   Genes: Rxyl_0726 or MetaCyc_GH8O_2378_MONOMER

2. Prephenate:NAD+ oxidoreductase(decarboxylating), EC 1.3.1.12, 1.3.1.43, 1.3.1.52
   prephenate + NAD(+) <-> NADH(2-) + CO(2) + 3-(4-hydroxyphenyl)pyruvate  (intracellular)
   Genes: Rxyl_0725 or MetaCyc_GH8O_732_MONOMER

Genes: Rxyl_0726, MetaCyc_GH8O_2378_MONOMER, Rxyl_0725, MetaCyc_GH8O_732_MONOMER

Subsystem: Novobiocin biosynthesis